Glycerolipid metabolism in Parahaemophilus parainfluenzae
Subsystem of 729.347 (emmamglass/Bacterial_Pathogens_GENRE_Database), a genome-scale metabolic model of Parahaemophilus parainfluenzae. It holds 7 reactions and 11 genes.
The model file names no subsystems; reactions are grouped by the subsystem or pathway that their identifiers have in BiGG, VMH, KEGG or MetaCyc, so a group may be only a fragment of its pathway.
The model names genes by KEGG entries, such as cohn:KCTCHS21_57100. These are probably homologs, not this organism's own genes.

reaction | equation | compartment | EC | gene rule | PMID
rxn06850_c: Phosphatidylglycerol:Membrane-Derived-Oligosaccharide-D-Glucose Glycerophosphotransferase | Phosphatidylglycerol + Diglucosyl-diacylglycerol ⇌ Glycerophosphoglycoglycerolipid + 1,2-Diacyl-sn-glycerol | cytosol | 2.7.8.20 | cohn:KCTCHS21_57100 or ddl:Desdi_2216 | -
rxn06139_c: ATP:1,2-diacylglycerol 3-phosphotransferase | 1,2-Diacyl-sn-glycerol + ATP ⇌ 1,2-diacyl-sn-glycerol 3-phosphate + ADP + H+ | cytosol | 2.7.1.107 | hpr:PARA_02960 or apr:Apre_0330 | -
rxn06140_c: Acyl-Coa:1-Acyl-Sn-Glycerol-3-Phosphate 2-O-Acyltransferase | CoA + 2 H+ + 1,2-diacyl-sn-glycerol 3-phosphate ⇌ 1-Acyl-sn-glycerol 3-phosphate + Acyl-CoA | cytosol | 2.3.1.51 | hpr:PARA_08680 | -
rxn05901_c: acyl-CoA:sn-glycerol-3-phosphate 1-O-acyltransferase | H+ + Glycerol-3-phosphate + Acyl-CoA ⇌ CoA + 1-Acyl-sn-glycerol 3-phosphate | cytosol | 2.3.1.15 | hpr:PARA_09230 or hpr:PARA_02490 or hpr:PARA_08540 | -
rxn15667_c: Monoacylglycerol Acylhydrolase | Glyceride + H2O ⇌ Carboxylic acid + H+ + Glycerol | cytosol | 3.1.1.23, 3.1.1.79 | dfd:Desfe_0908 | -
rxn00615_c: ATP:glycerol 3-phosphotransferase | ATP + Glycerol ⇌ ADP + H+ + Glycerol-3-phosphate | cytosol | 2.7.1.30 | hpr:PARA_07840 | -
rxn32139_c: D-Glyceraldehyde:Nad+ Oxidoreductase | D-Glyceraldehyde + H2O + NAD → NADH + 2 H+ + Glycerate | cytosol | 1.2.1.3 | aseg:NCTC10977_01488 | -

Genes: hpr:PARA_02960, apr:Apre_0330, cohn:KCTCHS21_57100, ddl:Desdi_2216, hpr:PARA_07840, hpr:PARA_08680, hpr:PARA_09230, hpr:PARA_02490, hpr:PARA_08540, dfd:Desfe_0908, aseg:NCTC10977_01488